One subsystem of AGORA2 Mycoplasma pneumoniae M129, a genome-scale metabolic model of Mycoplasma pneumoniae M129, version 2.01: 10 reactions and 10 genes.
Reactions are grouped by the subsystem they have in other AGORA2 strains.

- 5-formyltetrahydrofolate(2-) + L-glutamate <-> H+ + N-Formyl-L-glutamate + 5,6,7,8-Tetrahydrofolate in the cytoplasm. 5-Formyltetrahydrofolate:L-glutamate N-formiminotransferase, encoded by MPN543 or NP_110232.1.
- 7,8-Dihydrofolate + H+ + NADPH <-> NADP+ + 5,6,7,8-Tetrahydrofolate in the cytoplasm. Dihydrofolate Reductase (EC 1.5.1.3), encoded by 272634.6.324_12.peg or 272634.6.345_12.peg.
- 5-Formiminotetrahydrofolate + L-glutamate <-> N-Formimidoyl-L-glutamate + H+ + 5,6,7,8-Tetrahydrofolate in the cytoplasm. Glutamate formiminotransferase (EC 2.1.2.5) @ Glutamate formyltransferase, encoded by NP_110232.1 or MPN543.
- Glycine + NAD+ + 5,6,7,8-Tetrahydrofolate -> CO2 + 5,10-Methylenetetrahydrofolate + NADH + Ammonium in the cytoplasm. Glycine Cleavage System (EC 2.1.2.10), no gene assigned.
- 5-Methyltetrahydrofolate + NADP+ <-> 2 H+ + 5,10-Methylenetetrahydrofolate + NADPH in the cytoplasm. methylenetetrahydrofolate reductase NADPH2 (EC 1.5.1.20), no gene assigned.
- 5,10-Methylenetetrahydrofolate + NADP+ <-> 5,10-Methenyltetrahydrofolate + NADPH in the cytoplasm. Methylenetetrahydrofolate Dehydrogenase (NADP) (EC 1.5.1.5), encoded by MPN017 and MPN017.
- H2O + 5,10-Methenyltetrahydrofolate <-> 10-Formyltetrahydrofolate + H+ in the cytoplasm. Methenyltetrahydrofolate Cyclohydrolase (EC 3.5.4.9), encoded by MPN017 and MPN017.
- 5,10-Methylenetetrahydrofolate + NAD+ <-> 5,10-Methenyltetrahydrofolate + NADH in the cytoplasm. Methylenetetrahydrofolate Dehydrogenase (NAD) (EC 1.5.1.5), no gene assigned.
- 7,8-Dihydrofolate + NADP+ <-> Folate + NADPH in the cytoplasm. dihydrofolate reductase (EC 1.5.1.3), encoded by MPN321 or MPN300 or NP_110009.1.
- 5-formyltetrahydrofolate(2-) + ATP -> ADP + 5,10-Methenyltetrahydrofolate + phosphate in the cytoplasm. 5-Formethyltetrahydrofolate Cyclo-Ligase (EC 6.3.3.2), encoded by MPN348 or NP_110036.1.

Genes: MPN543, NP_110232.1, MPN321, MPN300, NP_110009.1, 272634.6.324_12.peg, 272634.6.345_12.peg, MPN348, NP_110036.1, MPN017

Subsystem: Folate metabolism